P2_D12 (Mvgnu/glyclact): Stickland Reaction
Organism: an organism or community that the file does not name
3 reactions and 1 gene.
The model file names no subsystems; reactions are grouped by the subsystem or pathway that their identifiers have in BiGG, VMH, KEGG or MetaCyc, so a group may be only a fragment of its pathway.

1. D-alanine transaminase, EC 2.6.1.21
   2-Oxoglutarate + D-Alanine ⇌ D-Glutamate + Pyruvate  (cytosol)
   Genes: JOLBCOOK_00704

2. PIBT
   Isobutyryl-CoA + Phosphate → CoA + Isobutanoylphosphate  (cytosol)

3. SR3
   ADP + H+ + Isobutanoylphosphate → ATP + Isobutyric acid  (cytosol)